One subsystem of Staphylococcus_aureus_subsp._aureus_COL_SEED_model (yw595/SEED), a genome-scale metabolic model of Staphylococcus aureus subsp. aureus COL: 3 reactions and 5 genes.

- H2O + NAD + L-Alanine ⇌ NADH + NH3 + Pyruvate + H+ in the cytosol. L-Alanine:NAD+ oxidoreductase (deaminating) (EC 1.4.1.1), encoded by (peg.1709) or (peg.425).
- 2-Oxoglutarate + D-Alanine ⇌ Pyruvate + D-Glutamate in the cytosol. D-Alanine:2-oxoglutarate aminotransferase (EC 2.6.1.21), encoded by peg.466.
- L-Serine → NH3 + Pyruvate in the cytosol. L-serine ammonia-lyase (EC 4.3.1.15), encoded by peg.2591 and peg.2592.

Subsystem: Pyruvate Alanine Serine Interconversions